Cardiolipin Biosynthesis CL(i-13:0/i-17:0/a-21:0/i-13:0)[rac] (SMP0521722)

Organism: Mus musculus
Category: Metabolite Pathway / Metabolic

Summary:
Cardiolipin (CL) is an important component of the inner mitochondrial membrane where it constitutes about 20% of the total lipid composition. It is essential for the optimal function of numerous enzymes that are involved in mitochondrial energy metabolism (Wikipedia). Cardiolipin biosynthesis occurs mainly in the mitochondria, but there also exists an alternative synthesis route for CDP-diacylglycerol that takes place in the endoplasmic reticulum. This second route may supplement this pathway. All membrane-localized enzymes are coloured dark green in the image. First, dihydroxyacetone phosphate (or glycerone phosphate) from glycolysis is used by the cytosolic enzyme glycerol-3-phosphate dehydrogenase [NAD(+)] to synthesize sn-glycerol 3-phosphate. Second, the mitochondrial outer membrane enzyme glycerol-3-phosphate acyltransferase esterifies an acyl-group to the sn-1 position of sn-glycerol 3-phosphate to form 1-acyl-sn-glycerol 3-phosphate (lysophosphatidic acid or LPA). Third, the enzyme 1-acyl-sn-glycerol-3-phosphate acyltransferase converts LPA into phosphatidic acid (PA or 1,2-diacyl-sn-glycerol 3-phosphate) by esterifying an acyl-group to the sn-2 position of the glycerol backbone. PA is then transferred to the inner mitochondrial membrane to continue cardiolipin synthesis. Fourth, magnesium-dependent phosphatidate cytidylyltransferase catalyzes the conversion of PA into CDP-diacylglycerol. Fifth, CDP-diacylglycerol--glycerol-3-phosphate 3-phosphatidyltransferase synthesizes phosphatidylglycerophosphate (PGP). Sixth, phosphatidylglycerophosphatase and protein-tyrosine phosphatase dephosphorylates PGP to form phosphatidylglycerol (PG). Last, cardiolipin synthase catalyzes the synthesis of cardiolipin by transferring a phosphatidyl group from a second CDP-diacylglycerol to PG. It requires a divalent metal cation cofactor.

References:
PMID 3027100, PMID 3755721, PMID 3015943, PMID 1721057, PMID 16682971, PMID 16141072